Organism: Saccharomyces cerevisiae
Category: Metabolite Pathway / Metabolic

Description:
The biosynthesis of cardiolipin (CL) begins in the endoplasmic reticulum. Glycerone phosphate interacts with an NADPH resulting in the release of NADP and glycerol 3-phosphate. Glycerol 3-phosphate reacts with glycerol-3-phosphate O-acyltransferase resulting in the release of 1-acyl-sn-glycerol 3-phosphate (lysophosphatidic acid or LysoPA). The resulting compound reacts with an acyl-CoA via lysophosphatidate acyltransferase, resulting in the release of a phosphatidic acid (PA or 1,2-diacyl-sn-glycerol 3-phosphate). Phosphatidic acid is transported to the mitochondrial outer membrane. Once in, it gets transported into the mitochondrial inner membrane. The phosphatidic acid reacts with cytidine triphosphate through a phosphatidate cytidyltransferase resulting in the release of a CDP-diacylglycerol (CDP-DG). The resulting compound reacts with a glycerol 3-phosphate through a CDP-diacylglycerol-glycerol-3-phosphate 3-phosphatidyltransferase resulting in the release of cytidine monophosphate and phosphatidylglycerophosphate (PGP). PGP reacts with phosphatidylglycerophosphatase GEP4 resulting in the release of phosphatidylglycerol (PG). PG reacts with a CDP-DG through a cardiolipin synthase resulting in the release of CL and cytidine monophosphate. Cardiolipin remodelling begins with the removal of an acyl chain to form 1-monolysocardiolipin (1-MLCL) via the lipase Cld1p. This is followed by the enzyme Taz1p transferring an acyl chain from a phospholipid (e.g. phosphatidylcholine) to reform cardiolipin.

Steps:
1. Hydrogen Ion + Glycerone phosphate + NADPH => NADP + Glycerol 3-phosphate
2. (2E)-Hexadecenoyl-CoA + Glycerol 3-phosphate => Coenzyme A + 1-palmitoylglycerol 3-phosphate; catalyst: Glycerol-3-phosphate O-acyltransferase (GPT2, SCT1)
3. Palmityl-CoA + 1-palmitoylglycerol 3-phosphate => Coenzyme A + PA(14:1(11Z)/14:1(9Z)); catalyst: oleoyl-CoA: lysophosphatidate acyltransferase (LOA1, ALE1, TGL4, SLC1, TGL5)
4. Transport: PA(14:1(11Z)/14:1(9Z)) [Mitochondrial Outer Membrane] => PA(14:1(11Z)/14:1(9Z)) [Inner Membrane]; transporter: Ups1/Mdm35p heterodimer (UPS1, MDM35)
5. Transport: PA(14:1(11Z)/14:1(9Z)) [Endoplasmic Reticulum] => PA(14:1(11Z)/14:1(9Z)) [Mitochondrial Outer Membrane]; transporter: ERMES COMPLEX (MMM1, MDM12, MDM10, MDM34)
6. PA(14:1(11Z)/14:1(9Z)) + Cytidine triphosphate + Hydrogen Ion => CDP-DG(14:1(11Z)/14:1(9Z)) + Pyrophosphate; catalyst: Phosphatidate cytidylyltransferase (CDS1, TAM41); EC 2.7.7.41
7. CDP-DG(14:1(11Z)/14:1(9Z)) + Glycerol 3-phosphate => Cytidine monophosphate + PGP(16:0/16:0) + Hydrogen Ion; catalyst: CDP-diacylglycerol--glycerol-3-phosphate 3-phosphatidyltransferase (PGS1); EC 2.7.8.5
8. Water + PGP(16:0/16:0) => PG(16:0/16:0) + Phosphate; catalyst: Phosphatidylglycerophosphatase GEP4, mitochondrial (GEP4); EC 3.1.3.27
9. PG(16:0/16:0) + CDP-DG(16:1(11Z)/18:1(11Z)) => Cytidine monophosphate + Hydrogen Ion + CL(14:1(11Z)/14:1(9Z)/16:1(11Z)/18:1(11Z)); catalyst: Cardiolipin synthase (CMP-forming) (CRD1); EC 2.7.8.41
10. CL(14:1(11Z)/14:1(9Z)/16:1(11Z)/18:1(11Z)) => CL(14:1(11Z)/14:1(9Z)/16:1(11Z)/18:1(11Z)) (the change is not specified)
11. CL(14:1(11Z)/14:1(9Z)/16:1(11Z)/18:1(11Z)) => 1-MLCL(0:0/16:0/16:0/16:0); catalyst: lipase Cldp1 (CENPK1137D_3078)
12. 1-MLCL(0:0/16:0/16:0/16:0) => 2-MLCL(16:0/16:0/16:0/0:0)
13. 2-MLCL(16:0/16:0/16:0/0:0) => 2-MLCL(16:0/16:0/16:0/0:0) (the change is not specified)
14. 2-MLCL(16:0/16:0/16:0/0:0) => CL(14:1(11Z)/14:1(9Z)/16:1(11Z)/18:1(11Z)); catalyst: transacylase Taz1p (CENPK1137D_1833)

Proteins:
Glycerol-3-phosphate O-acyltransferase 2 (GPT2, P36148); Glycerol-3-phosphate O-acyltransferase 1 (SCT1, P32784); acyl-CoA:lyso-phospholipid acyltransferase (ALE1, Q08548); Probable 1-acyl-sn-glycerol-3-phosphate acyltransferase (SLC1, P33333); Lipase 4 (TGL4, P36165); Lysophosphatidic acid:oleoyl-CoA acyltransferase 1 (LOA1, Q06508); Lipase 5 (TGL5, Q12043); CDP-diacylglycerol--glycerol-3-phosphate 3-phosphatidyltransferase (PGS1, P25578); Phosphatidate cytidylyltransferase, mitochondrial (TAM41, P53230); Phosphatidylglycerophosphatase GEP4, mitochondrial (GEP4, P38812); Protein UPS1, mitochondrial (UPS1, Q05776); Mitochondrial distribution and morphology protein 34 (MDM34, P53083); Phosphatidate cytidylyltransferase (CDS1, P38221); Mitochondrial distribution and morphology protein 35 (MDM35, O60200); Maintenance of mitochondrial morphology protein 1 (MMM1, P41800); Mitochondrial distribution and morphology protein 10 (MDM10, P18409); Mitochondrial distribution and morphology protein 12 (MDM12, Q92328); Cardiolipin synthase (CMP-forming) (CRD1, Q07560); lipase Cldp1 (CENPK1137D_3078, N1P9W4); transacylase Taz1p (CENPK1137D_1833, N1NWI7)

Metabolites:
(2E)-Hexadecenoyl-CoA; 1-MLCL(0:0/16:0/16:0/16:0); 1-palmitoylglycerol 3-phosphate; 2-MLCL(16:0/16:0/16:0/0:0); CDP-DG(14:1(11Z)/14:1(9Z)); CDP-DG(16:1(11Z)/18:1(11Z)); CL(14:1(11Z)/14:1(9Z)/16:1(11Z)/18:1(11Z)); Coenzyme A; Cytidine monophosphate; Cytidine triphosphate; Glycerol 3-phosphate; Glycerone phosphate; Hydrogen Ion; NADP; NADPH; PA(14:1(11Z)/14:1(9Z)); PG(16:0/16:0); PGP(16:0/16:0); Palmityl-CoA; Phosphate; Pyrophosphate; Water

References:
PMID 8196651, PMID 7961476, PMID 15210723, PMID 7476212, PMID 8789261, PMID 9169874, PMID 11544256, PMID 8196765, PMID 24374639, PMID 7608137, PMID 1332308, PMID 8972579, PMID 8203164

Pathway: Cardiolipin Biosynthesis CL(14:1(11Z)/14:1(9Z)/16:1(11Z)/18:1(11Z)) (SMP0008732, PW009590)